A KEGG organism pathway
Organism: Pseudomonas solani PSBB082 (Prokaryotes > Bacteria > other Gammaproteobacteria > Pseudomonas)
The steps and any description are KEGG's general ones. This genome's genes are matched to them by orthology.
Only part of this genome's gene assignments is listed here.

Reaction sequence 1
(1) Oxaloacetate + Acetyl-CoA => Citrate. Citrate + CoA <=> Acetyl-CoA + H2O + Oxaloacetate (R00351, EC 2.3.3.5). Catalysed by 2-methylcitrate synthase: prpC (ACSC9U_15590).
(2) Citrate => Isocitrate. Citrate <=> cis-Aconitate + H2O (R01325, EC 4.2.1.3). Catalysed by aconitate hydratase 2 / 2-methylisocitrate dehydratase: acnB (ACSC9U_15445). Then: Isocitrate <=> cis-Aconitate + H2O (R01900, EC 4.2.1.3). Catalysed by aconitate hydratase 2 / 2-methylisocitrate dehydratase: acnB. Alternatively: Citrate <=> Isocitrate (R01324, EC 4.2.1.3). Catalysed by aconitate hydratase 2 / 2-methylisocitrate dehydratase: acnB.
(3) Isocitrate => 2-Oxoglutarate. Isocitrate + NADP+ <=> Oxalosuccinate + NADPH + H+ (R01899, EC 1.1.1.42). Catalysed by isocitrate dehydrogenase: icd (ACSC9U_08710). Then: Oxalosuccinate <=> 2-Oxoglutarate + CO2 (R00268, EC 1.1.1.42). Catalysed by isocitrate dehydrogenase: icd. Alternatively: Isocitrate + NADP+ <=> 2-Oxoglutarate + CO2 + NADPH + H+ (R00267, EC 1.1.1.42). Catalysed by isocitrate dehydrogenase: icd.

Reaction sequence 2 (genes listed for only part of it)
(1) L-Glutamate => N-Acetyl-L-glutamate. Acetyl-CoA + L-Glutamate <=> CoA + N-Acetyl-L-glutamate (R00259, EC 2.3.1.1). Catalysed by amino-acid N-acetyltransferase: argA (ACSC9U_24055).
(2) N-Acetyl-L-glutamate => N-Acetyl-L-glutamate 5-phosphate. ATP + N-Acetyl-L-glutamate <=> ADP + N-Acetyl-L-glutamate 5-phosphate (R02649, EC 2.7.2.8). Catalysed by acetylglutamate kinase: argB (ACSC9U_26350).
(3) N-Acetyl-L-glutamate 5-phosphate => N-Acetyl-L-glutamate 5-semialdehyde. N-Acetyl-L-glutamate 5-semialdehyde + Orthophosphate + NADP+ <=> N-Acetyl-L-glutamate 5-phosphate + NADPH + H+ (R03443, EC 1.2.1.38). Catalysed by N-acetyl-gamma-glutamyl-phosphate reductase: argC (ACSC9U_24075).
(4) N-Acetyl-L-glutamate 5-semialdehyde => N-Acetylornithine. Reaction R02283.
(5) N-Acetylornithine => L-Ornithine. Reaction R00669 or R02282.

Further reactions
Pyruvate => (S)-2-Acetolactate. (S)-2-Acetolactate + CO2 <=> 2 Pyruvate (R00226, EC 2.2.1.6). Catalysed by acetolactate synthase I/III small subunit: ilvN (ACSC9U_30215).
2-Oxobutanoate => (S)-2-Aceto-2-hydroxybutanoate. Pyruvate + 2-Oxobutanoate <=> (S)-2-Aceto-2-hydroxybutanoate + CO2 (R08648, EC 2.2.1.6). Catalysed by acetolactate synthase I/III small subunit: ilvN.
(R)-2-Methylmalate => 2-Methylmaleate. (R)-2-Methylmalate <=> 2-Methylmaleate + H2O (R03896, EC 4.2.1.35). Catalysed by 3-isopropylmalate/(R)-2-methylmalate dehydratase small subunit: leuD (ACSC9U_16900).
2-Methylmaleate => D-erythro-3-Methylmalate. 2-Methylmaleate + H2O <=> D-erythro-3-Methylmalate (R03898, EC 4.2.1.35). Catalysed by 3-isopropylmalate/(R)-2-methylmalate dehydratase small subunit: leuD.
D-erythro-3-Methylmalate => 2-Oxobutanoate. 2-Oxobutanoate + CO2 + NADH + H+ <=> D-erythro-3-Methylmalate + NAD+ (R00994, EC 1.1.1.85). Catalysed by 3-isopropylmalate dehydrogenase: leuB (ACSC9U_16890).
alpha-Isopropylmalate => 2-Isopropylmaleate. alpha-Isopropylmalate <=> 2-Isopropylmaleate + H2O (R03968, EC 4.2.1.33). Catalysed by 3-isopropylmalate/(R)-2-methylmalate dehydratase small subunit: leuD.
2-Isopropylmaleate => (2R,3S)-3-Isopropylmalate. (2R,3S)-3-Isopropylmalate <=> 2-Isopropylmaleate + H2O (R04001, EC 4.2.1.33). Catalysed by 3-isopropylmalate/(R)-2-methylmalate dehydratase small subunit: leuD.
(2R,3S)-3-Isopropylmalate => (2S)-2-Isopropyl-3-oxosuccinate. (2R,3S)-3-Isopropylmalate + NAD+ <=> (2S)-2-Isopropyl-3-oxosuccinate + NADH + H+ (R04426, EC 1.1.1.85). Catalysed by 3-isopropylmalate dehydrogenase: leuB.
4-Phospho-L-aspartate => L-Aspartate 4-semialdehyde. L-Aspartate 4-semialdehyde + Orthophosphate + NADP+ <=> 4-Phospho-L-aspartate + NADPH + H+ (R02291, EC 1.2.1.11). Catalysed by aspartate-semialdehyde dehydrogenase: asd (ACSC9U_16885).
2-Oxoglutarate => Succinyl-CoA. 2-Oxoglutarate + CoA + NAD+ <=> Succinyl-CoA + CO2 + NADH + H+ (R08549, EC 1.2.1.105). Catalysed by dihydrolipoyl dehydrogenase: lpdA (ACSC9U_06135), lpdA (ACSC9U_09890); 2-oxoglutarate dehydrogenase E2 component (dihydrolipoamide succinyltransferase): odhB (ACSC9U_06130).
2-Oxoadipate => Glutaryl-CoA. 2-Oxoadipate + CoA + NAD+ <=> Glutaryl-CoA + CO2 + NADH + H+ (R01933, EC 1.2.1.-). Catalysed by dihydrolipoyl dehydrogenase: lpdA; 2-oxoglutarate dehydrogenase E2 component (dihydrolipoamide succinyltransferase): odhB.
Pyruvate => Acetyl-CoA. Pyruvate + CoA + NAD+ <=> Acetyl-CoA + CO2 + NADH + H+ (R00209, EC 1.2.1.104). Catalysed by pyruvate dehydrogenase E1 component: aceE (ACSC9U_22805); dihydrolipoyl dehydrogenase: lpdA; pyruvate dehydrogenase E2 component (dihydrolipoyllysine-residue acetyltransferase): aceF (ACSC9U_22810).
3-Methyl-2-oxobutanoic acid => 2-Methylpropanoyl-CoA. 3-Methyl-2-oxobutanoic acid + CoA + NAD+ <=> 2-Methylpropanoyl-CoA + CO2 + NADH + H+ (R01210, EC 1.2.1.25). Catalysed by 2-oxoisovalerate dehydrogenase E1 component subunit alpha: pdhA (ACSC9U_00780); dihydrolipoyl dehydrogenase: lpdA.
(S)-3-Methyl-2-oxopentanoic acid => (S)-2-Methylbutanoyl-CoA. (S)-3-Methyl-2-oxopentanoic acid + CoA + NAD+ <=> (S)-2-Methylbutanoyl-CoA + CO2 + NADH + H+ (R03171, EC 1.2.1.25). Catalysed by 2-oxoisovalerate dehydrogenase E1 component subunit alpha: pdhA; dihydrolipoyl dehydrogenase: lpdA.
alpha-Isopropylmalate => (2R,3S)-3-Isopropylmalate. (2R,3S)-3-Isopropylmalate <=> alpha-Isopropylmalate (R10170, EC 4.2.1.33). Catalysed by 3-isopropylmalate/(R)-2-methylmalate dehydratase small subunit: leuD.
(2R,3S)-3-Isopropylmalate => 4-Methyl-2-oxopentanoate. (2R,3S)-3-Isopropylmalate + NAD+ <=> 4-Methyl-2-oxopentanoate + CO2 + NADH + H+ (R10052, EC 1.1.1.85). Catalysed by 3-isopropylmalate dehydrogenase: leuB.
4-Methyl-2-oxopentanoate => 3-Methylbutanoyl-CoA. 4-Methyl-2-oxopentanoate + CoA + NAD+ <=> 3-Methylbutanoyl-CoA + CO2 + NADH + H+ (R01651, EC 1.2.1.25). Catalysed by 2-oxoisovalerate dehydrogenase E1 component subunit alpha: pdhA; dihydrolipoyl dehydrogenase: lpdA.

The pathway described above: 2-Oxocarboxylic acid metabolism - Pseudomonas solani PSBB082
KEGG pathway psob01210
Class: Pathway map

Modules complete in this genome
Citrate cycle, first carbon oxidation, oxaloacetate => 2-oxoglutarate (M00010)
Pyruvate oxidation, pyruvate => acetyl-CoA (M00307)
